Metabolic pathways - Streptomyces sp. YIM 121038 (part 2 of 9)
KEGG pathway styi01100
Organism: Streptomyces sp. YIM 121038 (Prokaryotes > Bacteria > Actinomycetota > Streptomyces)
The steps and any description are KEGG's general ones. This genome's genes are matched to them by orthology.

Cobalamin biosynthesis, cobyrinate a,c-diamide => cobalamin (module M00122, complete in this genome)
1. Cob(II)yrinate a,c diamide <=> Adenosyl cobyrinate a,c diamide. 2 ATP + 2 Cob(II)yrinate a,c diamide + [Reduced NADPH---hemoprotein reductase] <=> 2 Triphosphate + 2 Adenosyl cobyrinate a,c diamide + [Oxidized NADPH---hemoprotein reductase] (R12184, EC 2.5.1.17). Catalysed by cob(I)alamin adenosyltransferase: C9F11_27830; cob(I)alamin adenosyltransferase: cobO (C9F11_10460).
2. Adenosyl cobyrinate a,c diamide <=> Adenosyl cobyrinate hexaamide. Adenosyl cobyrinate a,c diamide + 4 L-Glutamine + 4 ATP + 4 H2O <=> Adenosyl cobyrinate hexaamide + 4 L-Glutamate + 4 Orthophosphate + 4 ADP (R05225, EC 6.3.5.10). Catalysed by adenosylcobyric acid synthase: cobQ2 (C9F11_10450).
3. Adenosyl cobyrinate hexaamide <=> Adenosyl cobinamide. ATP + Adenosyl cobyrinate hexaamide + (R)-1-Aminopropan-2-ol <=> ADP + Orthophosphate + Adenosyl cobinamide (R07302, EC 6.3.1.10). Catalysed by adenosylcobinamide-phosphate synthase: C9F11_10445.
4. Adenosyl cobinamide <=> Adenosyl cobinamide phosphate. Adenosyl cobinamide + ATP <=> Adenosyl cobinamide phosphate + ADP (R05221, EC 2.7.1.156). Catalysed by adenosylcobinamide kinase / adenosylcobinamide-phosphate guanylyltransferase: cobP (C9F11_12175). Alternatively: Adenosyl cobinamide + GTP <=> Adenosyl cobinamide phosphate + GDP (R06558, EC 2.7.1.156). Catalysed by adenosylcobinamide kinase / adenosylcobinamide-phosphate guanylyltransferase: cobP.
  Alternative to steps 3-4: Adenosyl cobyrinate hexaamide <=> Adenosyl cobinamide phosphate. Adenosyl cobyrinate hexaamide + D-1-Aminopropan-2-ol O-phosphate + ATP <=> Adenosyl cobinamide phosphate + ADP + Orthophosphate (R06529, EC 6.3.1.10). Catalysed by adenosylcobinamide-phosphate synthase: C9F11_10445.
5. Adenosyl cobinamide phosphate <=> Adenosine-GDP-cobinamide. Adenosyl cobinamide phosphate + GTP <=> Adenosine-GDP-cobinamide + Diphosphate (R05222, EC 2.7.7.62). Catalysed by adenosylcobinamide kinase / adenosylcobinamide-phosphate guanylyltransferase: cobP.
6. New starting compound: Dimethylbenzimidazole <=> N1-(5-Phospho-alpha-D-ribosyl)-5,6-dimethylbenzimidazole. Nicotinate D-ribonucleotide + Dimethylbenzimidazole <=> Nicotinate + N1-(5-Phospho-alpha-D-ribosyl)-5,6-dimethylbenzimidazole + H+ (R04148, EC 2.4.2.21). Catalysed by nicotinate-nucleotide--dimethylbenzimidazole phosphoribosyltransferase: cobT (C9F11_08135), cobU (C9F11_12185).
7. N1-(5-Phospho-alpha-D-ribosyl)-5,6-dimethylbenzimidazole <=> alpha-Ribazole. N1-(5-Phospho-alpha-D-ribosyl)-5,6-dimethylbenzimidazole + H2O <=> alpha-Ribazole + Orthophosphate (R04594, EC 3.1.3.73). Catalysed by ribonuclease H / adenosylcobalamin/alpha-ribazole phosphatase: pspA2 (C9F11_12910).
8. Adenosine-GDP-cobinamide + alpha-Ribazole <=> Cobamide coenzyme. Cobamide coenzyme + GMP <=> Adenosine-GDP-cobinamide + alpha-Ribazole (R05223, EC 2.7.8.26). Catalysed by adenosylcobinamide-GDP ribazoletransferase: cobS (C9F11_12205).

Gluconeogenesis, oxaloacetate => fructose-6P (module M00003, complete in this genome)
1. Oxaloacetate <=> Phosphoenolpyruvate. GTP + Oxaloacetate <=> GDP + Phosphoenolpyruvate + CO2 (R00431, EC 4.1.1.32). Catalysed by phosphoenolpyruvate carboxykinase (GTP): pckG (C9F11_26000). Alternatively: ITP + Oxaloacetate <=> IDP + Phosphoenolpyruvate + CO2 (R00726, EC 4.1.1.32). Catalysed by phosphoenolpyruvate carboxykinase (GTP): pckG.
2. Phosphoenolpyruvate <=> 2-Phospho-D-glycerate. Reaction R00658 (eno1, eno2), as in step 9 of module M00001.
3. 2-Phospho-D-glycerate <=> 3-Phospho-D-glycerate. Reaction R01518 (gpmA), as in step 8 of module M00001.
4. 3-Phospho-D-glycerate <=> 3-Phospho-D-glyceroyl phosphate. Reaction R01512 (pgk), as in step 7 of module M00001.
5. 3-Phospho-D-glyceroyl phosphate <=> D-Glyceraldehyde 3-phosphate. Reaction R01061 (gap1, gap2, gap3), as in step 6 of module M00001.
6. D-Glyceraldehyde 3-phosphate <=> Glycerone phosphate. Reaction R01015 (tpiA), as in step 5 of module M00001.
7. Glycerone phosphate + D-Glyceraldehyde 3-phosphate <=> D-Fructose 1,6-bisphosphate. Reaction R01068 (kbaY, fba), as in step 4 of module M00001.
8. D-Fructose 1,6-bisphosphate <=> D-Fructose 6-phosphate. D-Fructose 1,6-bisphosphate + H2O <=> D-Fructose 6-phosphate + Orthophosphate (R00762, EC 3.1.3.11). Catalysed by fructose-1,6-bisphosphatase II: glpX (C9F11_26250).

C5 isoprenoid biosynthesis, non-mevalonate pathway (module M00096, complete in this genome)
1. D-Glyceraldehyde 3-phosphate + Pyruvate <=> 1-Deoxy-D-xylulose 5-phosphate. Pyruvate + D-Glyceraldehyde 3-phosphate <=> 1-Deoxy-D-xylulose 5-phosphate + CO2 (R05636, EC 2.2.1.7). Catalysed by 1-deoxy-D-xylulose-5-phosphate synthase: dxs1 (C9F11_04650), dxs2 (C9F11_30600), dxs3 (C9F11_33360), dxs4 (C9F11_43985), dxs5 (C9F11_45710).
2. 1-Deoxy-D-xylulose 5-phosphate <=> 2-C-Methyl-D-erythritol 4-phosphate. 2-C-Methyl-D-erythritol 4-phosphate + NADP+ <=> 1-Deoxy-D-xylulose 5-phosphate + NADPH + H+ (R05688, EC 1.1.1.267). Catalysed by 1-deoxy-D-xylulose-5-phosphate reductoisomerase: dxr (C9F11_29385).
3. 2-C-Methyl-D-erythritol 4-phosphate <=> 4-(Cytidine 5'-diphospho)-2-C-methyl-D-erythritol. 2-C-Methyl-D-erythritol 4-phosphate + CTP <=> 4-(Cytidine 5'-diphospho)-2-C-methyl-D-erythritol + Diphosphate (R05633, EC 2.7.7.60). Catalysed by 2-C-methyl-D-erythritol 4-phosphate cytidylyltransferase: ispD (C9F11_19005).
4. 4-(Cytidine 5'-diphospho)-2-C-methyl-D-erythritol <=> 2-Phospho-4-(cytidine 5'-diphospho)-2-C-methyl-D-erythritol. 4-(Cytidine 5'-diphospho)-2-C-methyl-D-erythritol + ATP <=> 2-Phospho-4-(cytidine 5'-diphospho)-2-C-methyl-D-erythritol + ADP (R05634, EC 2.7.1.148). Catalysed by 4-diphosphocytidyl-2-C-methyl-D-erythritol kinase: ispE (C9F11_17370).
5. 2-Phospho-4-(cytidine 5'-diphospho)-2-C-methyl-D-erythritol <=> 2-C-Methyl-D-erythritol 2,4-cyclodiphosphate. 2-Phospho-4-(cytidine 5'-diphospho)-2-C-methyl-D-erythritol <=> 2-C-Methyl-D-erythritol 2,4-cyclodiphosphate + CMP (R05637, EC 4.6.1.12). Catalysed by 2-C-methyl-D-erythritol 2,4-cyclodiphosphate synthase: ispF (C9F11_19000).
6. 2-C-Methyl-D-erythritol 2,4-cyclodiphosphate <=> 1-Hydroxy-2-methyl-2-butenyl 4-diphosphate. 2-C-Methyl-D-erythritol 2,4-cyclodiphosphate + 2 Reduced ferredoxin <=> 1-Hydroxy-2-methyl-2-butenyl 4-diphosphate + H2O + 2 Oxidized ferredoxin (R08689, EC 1.17.7.1). Catalysed by (E)-4-hydroxy-3-methylbut-2-enyl-diphosphate synthase: ispG2 (C9F11_04645), ispG3 (C9F11_29395), ispG4 (C9F11_33355), ispG5 (C9F11_43980), ispG6 (C9F11_45185), ispG7 (C9F11_45705). Alternatively: 1-Hydroxy-2-methyl-2-butenyl 4-diphosphate + H2O + Oxidized flavodoxin <=> 2-C-Methyl-D-erythritol 2,4-cyclodiphosphate + Reduced flavodoxin (R10859, EC 1.17.7.3). Catalysed by (E)-4-hydroxy-3-methylbut-2-enyl-diphosphate synthase: ispG2, ispG3, ispG4, ispG5, ispG6, ispG7.
7. 1-Hydroxy-2-methyl-2-butenyl 4-diphosphate <=> Isopentenyl diphosphate. 1-Hydroxy-2-methyl-2-butenyl 4-diphosphate + 2 Reduced ferredoxin + 2 H+ <=> Isopentenyl diphosphate + 2 Oxidized ferredoxin + H2O (R05884, EC 1.17.7.4). Catalysed by 4-hydroxy-3-methylbut-2-en-1-yl diphosphate reductase: ispH1 (C9F11_26280), ispH2 (C9F11_43970), ispH3 (C9F11_45195).
8. Isopentenyl diphosphate <=> Dimethylallyl diphosphate (R01123, EC 5.3.3.2). Catalysed by isopentenyl-diphosphate Delta-isomerase: idi (C9F11_33265).

Heme biosynthesis, bacteria, glutamyl-tRNA => coproporphyrin III => heme (module M00926, complete in this genome)
1. L-Glutamyl-tRNA(Glu) <=> (S)-4-Amino-5-oxopentanoate. L-Glutamyl-tRNA(Glu) + NADPH + H+ <=> (S)-4-Amino-5-oxopentanoate + tRNA(Glu) + NADP+ (R04109, EC 1.2.1.70). Catalysed by glutamyl-tRNA reductase: hemA (C9F11_23640).
2. (S)-4-Amino-5-oxopentanoate <=> 5-Aminolevulinate. 5-Aminolevulinate <=> (S)-4-Amino-5-oxopentanoate (R02272, EC 5.4.3.8). Catalysed by glutamate-1-semialdehyde 2,1-aminomutase: kat (C9F11_00695), hemL2 (C9F11_23780).
3. 5-Aminolevulinate <=> Porphobilinogen. 2 5-Aminolevulinate <=> Porphobilinogen + 2 H2O (R00036, EC 4.2.1.24). Catalysed by porphobilinogen synthase: hemB (C9F11_23655).
4. Porphobilinogen <=> Hydroxymethylbilane. 4 Porphobilinogen + H2O <=> Hydroxymethylbilane + 4 Ammonia (R00084, EC 2.5.1.61). Catalysed by hydroxymethylbilane synthase: hemC1 (C9F11_20260), hemC2 (C9F11_23645), hemC3 (C9F11_40240).
5. Hydroxymethylbilane <=> Uroporphyrinogen III. Hydroxymethylbilane <=> Uroporphyrinogen III + H2O (R03165, EC 4.2.1.75). Catalysed by uroporphyrinogen-III synthase: C9F11_16335; uroporphyrinogen III methyltransferase / synthase: nasF (C9F11_23650).
6. Uroporphyrinogen III <=> Coproporphyrinogen III. Uroporphyrinogen III <=> Coproporphyrinogen III + 4 CO2 (R03197, EC 4.1.1.37). Catalysed by uroporphyrinogen decarboxylase: hemE (C9F11_30680).
7. Coproporphyrinogen III <=> Coproporphyrin III. Coproporphyrinogen III + 3 Oxygen <=> Coproporphyrin III + 3 Hydrogen peroxide (R04178, EC 1.3.3.15). Catalysed by protoporphyrinogen/coproporphyrinogen III oxidase: hemY1 (C9F11_30730).
8. Coproporphyrin III <=> Fe-coproporphyrin III. Fe-coproporphyrin III + 2 H+ <=> Coproporphyrin III + Fe2+ (R11329, EC 4.99.1.9). Catalysed by protoporphyrin/coproporphyrin ferrochelatase: hemH (C9F11_30140).
9. Fe-coproporphyrin III <=> Heme. Fe-coproporphyrin III + 2 Hydrogen peroxide <=> Heme + 2 CO2 + 4 H2O (R11522, EC 1.3.98.5). Catalysed by hydrogen peroxide-dependent heme synthase: C9F11_30735.

Deoxyribonucleotide biosynthesis, ADP/GDP/CDP/UDP => dATP/dGTP/dCTP/dUTP (module M00053, complete in this genome)
1. ADP <=> dADP. dADP + Thioredoxin disulfide + H2O <=> Thioredoxin + ADP (R02017, EC 1.17.4.1). Catalysed by ribonucleoside-diphosphate reductase alpha chain: nrdZ (C9F11_27015), nrdJ (C9F11_29875); ribonucleoside-diphosphate reductase beta chain: nrdB (C9F11_27010).
2. dADP <=> dATP. ATP + dADP <=> ADP + dATP (R01137, EC 2.7.4.6). Catalysed by nucleoside-diphosphate kinase: ndkA (C9F11_14580).
3. New starting compound: GDP <=> dGDP. dGDP + Thioredoxin disulfide + H2O <=> GDP + Thioredoxin (R02019, EC 1.17.4.1). Catalysed by ribonucleoside-diphosphate reductase alpha chain: nrdZ, nrdJ; ribonucleoside-diphosphate reductase beta chain: nrdB.
4. dGDP <=> dGTP. ATP + dGDP <=> ADP + dGTP (R01857, EC 2.7.4.6). Catalysed by nucleoside-diphosphate kinase: ndkA.
5. New starting compound: CDP <=> dCDP. dCDP + Thioredoxin disulfide + H2O <=> Thioredoxin + CDP (R02024, EC 1.17.4.1). Catalysed by ribonucleoside-diphosphate reductase alpha chain: nrdZ, nrdJ; ribonucleoside-diphosphate reductase beta chain: nrdB.
6. dCDP <=> dCTP. ATP + dCDP <=> ADP + dCTP (R02326, EC 2.7.4.6). Catalysed by nucleoside-diphosphate kinase: ndkA.
7. New starting compound: UDP <=> dUDP. dUDP + Thioredoxin disulfide + H2O <=> Thioredoxin + UDP (R02018, EC 1.17.4.1). Catalysed by ribonucleoside-diphosphate reductase alpha chain: nrdZ, nrdJ; ribonucleoside-diphosphate reductase beta chain: nrdB.
8. dUDP <=> dUTP. ATP + dUDP <=> ADP + dUTP (R02331, EC 2.7.4.6). Catalysed by nucleoside-diphosphate kinase: ndkA.

Siroheme biosynthesis, glutamyl-tRNA => siroheme (module M00846, complete in this genome)
1. L-Glutamyl-tRNA(Glu) <=> (S)-4-Amino-5-oxopentanoate. Reaction R04109 (hemA), as in step 1 of module M00926.
2. (S)-4-Amino-5-oxopentanoate <=> 5-Aminolevulinate. Reaction R02272 (kat, hemL2), as in step 2 of module M00926.
3. 5-Aminolevulinate <=> Porphobilinogen. Reaction R00036 (hemB), as in step 3 of module M00926.
4. Porphobilinogen <=> Hydroxymethylbilane. Reaction R00084 (hemC1, hemC2, hemC3), as in step 4 of module M00926.
5. Hydroxymethylbilane <=> Uroporphyrinogen III. Reaction R03165 (C9F11_16335, nasF), as in step 5 of module M00926.
6. Uroporphyrinogen III <=> Precorrin 2. 2 S-Adenosyl-L-methionine + Uroporphyrinogen III <=> 2 S-Adenosyl-L-homocysteine + Precorrin 2 (R03194, EC 2.1.1.107). Catalysed by uroporphyrin-III C-methyltransferase / precorrin-2 dehydrogenase / sirohydrochlorin ferrochelatase: cysG (C9F11_08130); uroporphyrinogen III methyltransferase / synthase: nasF.
7. Precorrin 2 <=> Sirohydrochlorin. Precorrin 2 + NAD+ <=> Sirohydrochlorin + NADH + H+ (R03947, EC 1.3.1.76). Catalysed by uroporphyrin-III C-methyltransferase / precorrin-2 dehydrogenase / sirohydrochlorin ferrochelatase: cysG.
8. Sirohydrochlorin <=> Siroheme. Siroheme + 2 H+ <=> Fe2+ + Sirohydrochlorin (R02864, EC 4.99.1.4). Catalysed by uroporphyrin-III C-methyltransferase / precorrin-2 dehydrogenase / sirohydrochlorin ferrochelatase: cysG.

UDP-MurNAc biosynthesis, Fru-6P => UDP-MurNAc (module M00995, complete in this genome)
1. D-Fructose 6-phosphate <=> D-Glucosamine 6-phosphate. L-Glutamine + D-Fructose 6-phosphate <=> L-Glutamate + D-Glucosamine 6-phosphate (R00768, EC 2.6.1.16). Catalysed by glutamine---fructose-6-phosphate transaminase (isomerizing): glmS1 (C9F11_15435), glmS3 (C9F11_27075).
2. D-Glucosamine 6-phosphate <=> alpha-D-Glucosamine 1-phosphate. alpha-D-Glucosamine 1-phosphate <=> D-Glucosamine 6-phosphate (R02060, EC 5.4.2.10). Catalysed by phosphoglucosamine mutase: glmM (C9F11_24805).
3. alpha-D-Glucosamine 1-phosphate <=> N-Acetyl-alpha-D-glucosamine 1-phosphate. Acetyl-CoA + alpha-D-Glucosamine 1-phosphate <=> CoA + N-Acetyl-alpha-D-glucosamine 1-phosphate (R05332, EC 2.3.1.157). Catalysed by bifunctional UDP-N-acetylglucosamine pyrophosphorylase / glucosamine-1-phosphate N-acetyltransferase: glmU (C9F11_17260).
4. N-Acetyl-alpha-D-glucosamine 1-phosphate <=> UDP-N-acetyl-alpha-D-glucosamine. UTP + N-Acetyl-alpha-D-glucosamine 1-phosphate <=> Diphosphate + UDP-N-acetyl-alpha-D-glucosamine (R00416, EC 2.7.7.23). Catalysed by bifunctional UDP-N-acetylglucosamine pyrophosphorylase / glucosamine-1-phosphate N-acetyltransferase: glmU.
5. UDP-N-acetyl-alpha-D-glucosamine <=> UDP-N-acetyl-3-(1-carboxyvinyl)-D-glucosamine. Phosphoenolpyruvate + UDP-N-acetyl-alpha-D-glucosamine <=> UDP-N-acetyl-3-(1-carboxyvinyl)-D-glucosamine + Orthophosphate (R00660, EC 2.5.1.7). Catalysed by UDP-N-acetylglucosamine 1-carboxyvinyltransferase: murAA1 (C9F11_16295), murAA2 (C9F11_30470).
6. UDP-N-acetyl-3-(1-carboxyvinyl)-D-glucosamine <=> UDP-N-acetylmuramate. UDP-N-acetylmuramate + NAD+ <=> UDP-N-acetyl-3-(1-carboxyvinyl)-D-glucosamine + NADH + H+ (R03191, EC 1.3.1.98). Catalysed by UDP-N-acetylmuramate dehydrogenase: murB (C9F11_24520). Alternatively: UDP-N-acetylmuramate + NADP+ <=> UDP-N-acetyl-3-(1-carboxyvinyl)-D-glucosamine + NADPH + H+ (R03192, EC 1.3.1.98). Catalysed by UDP-N-acetylmuramate dehydrogenase: murB.

NAD biosynthesis, aspartate => quinolinate => NAD (module M00115, complete in this genome)
1. L-Aspartate <=> Iminoaspartate. L-Aspartate + Oxygen <=> Iminoaspartate + Hydrogen peroxide (R00481, EC 1.4.3.16). Catalysed by L-aspartate oxidase: nadB (C9F11_23350).
2. Iminoaspartate <=> Quinolinate. Quinolinate + 2 H2O + Orthophosphate <=> Iminoaspartate + Glycerone phosphate (R04292, EC 2.5.1.72). Catalysed by quinolinate synthase: nadA (C9F11_12130).
3. Quinolinate <=> Nicotinate D-ribonucleotide. Nicotinate D-ribonucleotide + Diphosphate + CO2 <=> Quinolinate + 5-Phospho-alpha-D-ribose 1-diphosphate (R03348, EC 2.4.2.19). Catalysed by nicotinate-nucleotide pyrophosphorylase (carboxylating): nadC (C9F11_23355).
4. Nicotinate D-ribonucleotide <=> Deamino-NAD+. ATP + Nicotinate D-ribonucleotide <=> Diphosphate + Deamino-NAD+ (R03005, EC 2.7.7.18). Catalysed by nicotinate-nucleotide adenylyltransferase: nadD (C9F11_14460).
5. Deamino-NAD+ <=> NAD+. ATP + Deamino-NAD+ + Ammonia <=> AMP + Diphosphate + NAD+ (R00189, EC 6.3.1.5). Catalysed by NAD+ synthase: nadE1 (C9F11_02835). Alternatively: ATP + Deamino-NAD+ + L-Glutamine + H2O <=> AMP + Diphosphate + NAD+ + L-Glutamate (R00257, EC 6.3.5.1). Catalysed by NAD+ synthase (glutamine-hydrolysing): nadE2 (C9F11_12605).

Threonine biosynthesis, aspartate => homoserine => threonine (module M00018, complete in this genome)
1. L-Aspartate <=> 4-Phospho-L-aspartate. Reaction R00480 (ask), as in step 1 of module M00016.
2. 4-Phospho-L-aspartate <=> L-Aspartate 4-semialdehyde. Reaction R02291 (asd1, asd2), as in step 2 of module M00016.
3. L-Aspartate 4-semialdehyde <=> L-Homoserine. L-Homoserine + NAD+ <=> L-Aspartate 4-semialdehyde + NADH + H+ (R01773, EC 1.1.1.3). Catalysed by homoserine dehydrogenase: hom (C9F11_27680). Alternatively: L-Homoserine + NADP+ <=> L-Aspartate 4-semialdehyde + NADPH + H+ (R01775, EC 1.1.1.3). Catalysed by homoserine dehydrogenase: hom.
4. L-Homoserine <=> O-Phospho-L-homoserine. ATP + L-Homoserine <=> ADP + O-Phospho-L-homoserine (R01771, EC 2.7.1.39). Catalysed by homoserine kinase: thrB (C9F11_27690).
5. O-Phospho-L-homoserine <=> L-Threonine. O-Phospho-L-homoserine + H2O <=> L-Threonine + Orthophosphate (R01466, EC 4.2.3.1). Catalysed by threonine synthase: thrC1 (C9F11_15165), thrC2 (C9F11_18815), thrC3 (C9F11_27685).

Clavaminate biosynthesis, arginine + glyceraldehyde-3P => clavaminate (module M00674, complete in this genome)
1. L-Arginine + D-Glyceraldehyde 3-phosphate <=> L-N2-(2-Carboxyethyl)arginine. D-Glyceraldehyde 3-phosphate + L-Arginine <=> L-N2-(2-Carboxyethyl)arginine + Orthophosphate (R05465, EC 2.5.1.66). Catalysed by N2-(2-carboxyethyl)arginine synthase: alsS (C9F11_01010).
2. L-N2-(2-Carboxyethyl)arginine <=> Deoxyguanidinoproclavaminic acid. L-N2-(2-Carboxyethyl)arginine + ATP <=> Deoxyguanidinoproclavaminic acid + AMP + Diphosphate (R05467, EC 6.3.3.4). Catalysed by (carboxyethyl)arginine beta-lactam-synthase: bls (C9F11_01005).
3. Deoxyguanidinoproclavaminic acid <=> Guanidinoproclavaminic acid. Deoxyguanidinoproclavaminic acid + 2-Oxoglutarate + Oxygen <=> Guanidinoproclavaminic acid + Succinate + CO2 (R05466, EC 1.14.11.21). Catalysed by clavaminate synthase: cs1 (C9F11_00995), cs2 (C9F11_46970).
4. Guanidinoproclavaminic acid <=> Proclavaminic acid. Guanidinoproclavaminic acid + H2O <=> Proclavaminic acid + Urea (R05357, EC 3.5.3.22). Catalysed by proclavaminate amidinohydrolase: pah1 (C9F11_01000).
5. Proclavaminic acid <=> Dihydroclavaminic acid. Proclavaminic acid + Oxygen + 2-Oxoglutarate <=> Dihydroclavaminic acid + CO2 + Succinate + H2O (R05468, EC 1.14.11.21). Catalysed by clavaminate synthase: cs1, cs2.
6. Dihydroclavaminic acid <=> Clavaminic acid. Dihydroclavaminic acid + Oxygen + 2-Oxoglutarate <=> Clavaminic acid + Succinate + CO2 + H2O (R05469, EC 1.14.11.21). Catalysed by clavaminate synthase: cs1, cs2.

Lycopene biosynthesis, geranylgeranyl-PP => lycopene (module M00097, complete in this genome)
1. Geranylgeranyl diphosphate <=> Prephytoene diphosphate. 2 Geranylgeranyl diphosphate <=> Diphosphate + Prephytoene diphosphate (R02065, EC 2.5.1.32). Catalysed by 15-cis-phytoene synthase: C9F11_01710, crtB2 (C9F11_33325), crtB3 (C9F11_42125).
2. Prephytoene diphosphate <=> 15-cis-Phytoene. Prephytoene diphosphate <=> Diphosphate + 15-cis-Phytoene (R04218, EC 2.5.1.32). Catalysed by 15-cis-phytoene synthase: C9F11_01710, crtB2, crtB3.
3. 15-cis-Phytoene <=> 15,9'-dicis-Phytofluene. Reaction R09653. No gene is listed for this step.
4. 15,9'-dicis-Phytofluene <=> 9,15,9'-tricis-zeta-Carotene. Reaction R09654. No gene is listed for this step.
5. 9,15,9'-tricis-zeta-Carotene <=> 9,9'-dicis-zeta-Carotene. Reaction R09655. No gene is listed for this step.
6. 9,9'-dicis-zeta-Carotene <=> 7,9,9'-tricis-Neurosporene. Reaction R09656. No gene is listed for this step.
7. 7,9,9'-tricis-Neurosporene <=> 7,9,7',9'-tetracis-Lycopene. Reaction R09658. No gene is listed for this step.
8. 7,9,7',9'-tetracis-Lycopene <=> Lycopene. Reaction R07512. No gene is listed for this step.
9. From the product of step 2: 15-cis-Phytoene <=> all-trans-Phytofluene. 15-cis-Phytoene + Acceptor <=> all-trans-Phytofluene + Reduced acceptor (R09692, EC 1.3.99.28, 1.3.99.29, 1.3.99.31). Catalysed by phytoene desaturase: carA2 (C9F11_42120).
10. all-trans-Phytofluene <=> all-trans-zeta-Carotene. all-trans-Phytofluene + Acceptor <=> all-trans-zeta-Carotene + Reduced acceptor (R04787, EC 1.3.99.28, 1.3.99.29, 1.3.99.31). Catalysed by phytoene desaturase: carA2.
11. all-trans-zeta-Carotene <=> all-trans-Neurosporene. all-trans-zeta-Carotene + Reduced acceptor + Oxygen <=> all-trans-Neurosporene + 2 H2O + Acceptor (R04798, EC 1.3.99.26, 1.3.99.28, 1.3.99.31). Catalysed by phytoene desaturase: carA2.
12. all-trans-Neurosporene <=> Lycopene. all-trans-Neurosporene + Reduced acceptor + Oxygen <=> Lycopene + Acceptor + 2 H2O (R04800, EC 1.3.99.26, 1.3.99.31). Catalysed by phytoene desaturase: carA2.

Purine degradation, xanthine => urea (module M00546, complete in this genome)
1. Xanthine <=> Urate. Xanthine + NAD+ + H2O <=> Urate + NADH + H+ (R02103, EC 1.17.1.4). Catalysed by xanthine dehydrogenase YagR molybdenum-binding subunit: xdhA (C9F11_36750); xanthine dehydrogenase YagS FAD-binding subunit: hcrB (C9F11_36745); xanthine dehydrogenase YagT iron-sulfur-binding subunit: cutS (C9F11_36740).
2. Urate <=> 5-Hydroxyisourate. Urate + Oxygen + H2O <=> 5-Hydroxyisourate + Hydrogen peroxide (R02106, EC 1.7.3.3). Catalysed by urate oxidase: uox (C9F11_31655).
3. 5-Hydroxyisourate <=> 5-Hydroxy-2-oxo-4-ureido-2,5-dihydro-1H-imidazole-5-carboxylate. 5-Hydroxyisourate + H2O <=> 5-Hydroxy-2-oxo-4-ureido-2,5-dihydro-1H-imidazole-5-carboxylate (R06601, EC 3.5.2.17). Catalysed by 5-hydroxyisourate hydrolase: hiuH (C9F11_31650).
4. 5-Hydroxy-2-oxo-4-ureido-2,5-dihydro-1H-imidazole-5-carboxylate <=> (S)-Allantoin. 5-Hydroxy-2-oxo-4-ureido-2,5-dihydro-1H-imidazole-5-carboxylate <=> (S)-Allantoin + CO2 (R06604, EC 4.1.1.97). Catalysed by 2-oxo-4-hydroxy-4-carboxy-5-ureidoimidazoline decarboxylase: C9F11_25480, pucL (C9F11_31645).
5. (S)-Allantoin <=> Allantoate. (S)-Allantoin + H2O <=> Allantoate (R02425, EC 3.5.2.5). Catalysed by allantoinase: allB (C9F11_31835).
6. Allantoate <=> Urea. Allantoate + H2O <=> (S)-Ureidoglycolate + Urea (R02422, EC 3.5.3.4). Catalysed by allantoicase: alc (C9F11_31840).

Pyrimidine deoxyribonucleotide biosynthesis, UDP => dTTP (module M00938, complete in this genome)
1. UDP <=> dUDP. Reaction R02018 (nrdZ, nrdJ, nrdB), as in step 7 of module M00053.
2. dUDP <=> dUTP. Reaction R02331 (ndkA), as in step 8 of module M00053.
3. dUTP <=> dUMP. dUTP + H2O <=> dUMP + Diphosphate (R02100, EC 3.6.1.23). Catalysed by dUTP diphosphatase: dut (C9F11_30185).
4. dUMP <=> dTMP. dUMP + 5,10-Methylenetetrahydrofolate <=> Dihydrofolate + dTMP (R02101, EC 2.1.1.45). Catalysed by thymidylate synthase: thyA1 (C9F11_05040), thyA2 (C9F11_43380).
5. dTMP <=> dTDP. ATP + dTMP <=> ADP + dTDP (R02094, EC 2.7.4.9). Catalysed by dTMP kinase: tmk (C9F11_22995).
6. dTDP <=> dTTP. ATP + dTDP <=> ADP + dTTP (R02093, EC 2.7.4.6). Catalysed by nucleoside-diphosphate kinase: ndkA.

Adenine ribonucleotide degradation, AMP => Urate (module M00958, complete in this genome)
1. AMP <=> IMP. Reaction R00181. No gene is listed for this step.
2. IMP <=> Inosine. IMP + H2O <=> Inosine + Orthophosphate (R01126, EC 3.1.3.5). Catalysed by 5'-nucleotidase: yhcR (C9F11_19335); 5'-nucleotidase: nagD (C9F11_15755).
3. From the substrate of step 1: AMP <=> Adenosine. AMP + H2O <=> Adenosine + Orthophosphate (R00183, EC 3.1.3.5). Catalysed by 5'-nucleotidase: yhcR; 5'-nucleotidase: nagD.
4. Adenosine <=> Inosine. Adenosine + H2O <=> Inosine + Ammonia (R01560, EC 3.5.4.4). Catalysed by adenosine deaminase: C9F11_24535, C9F11_25665; purine-nucleoside/S-methyl-5'-thioadenosine phosphorylase / adenosine deaminase: yfiH (C9F11_11690).
5. Inosine <=> Hypoxanthine. Inosine + Orthophosphate <=> Hypoxanthine + alpha-D-Ribose 1-phosphate (R01863, EC 2.4.2.1). Catalysed by purine-nucleoside phosphorylase: punA (C9F11_25755); purine-nucleoside/S-methyl-5'-thioadenosine phosphorylase / adenosine deaminase: yfiH.
6. Hypoxanthine <=> Xanthine. Hypoxanthine + NAD+ + H2O <=> Xanthine + NADH + H+ (R01768, EC 1.17.1.4). Catalysed by xanthine dehydrogenase YagR molybdenum-binding subunit: xdhA; xanthine dehydrogenase YagS FAD-binding subunit: hcrB; xanthine dehydrogenase YagT iron-sulfur-binding subunit: cutS.
7. Xanthine <=> Urate. Reaction R02103 (xdhA, hcrB, cutS), as in step 1 of module M00546.

Menaquinone biosynthesis, futalosine pathway (module M00930, complete in this genome)
1. Chorismate <=> 3-[(1-Carboxyvinyl)oxy]benzoate. Chorismate <=> 3-[(1-Carboxyvinyl)oxy]benzoate + H2O (R10666, EC 4.2.1.151). Catalysed by chorismate dehydratase: mqnA (C9F11_23985).
2. 3-[(1-Carboxyvinyl)oxy]benzoate <=> 6-Amino-6-deoxyfutalosine. S-Adenosyl-L-methionine + 3-[(1-Carboxyvinyl)oxy]benzoate + H2O <=> 6-Amino-6-deoxyfutalosine + L-Methionine + HCO3- (R10667, EC 2.5.1.120). Catalysed by aminodeoxyfutalosine synthase: mqnE2 (C9F11_23875).
3. 6-Amino-6-deoxyfutalosine <=> Futalosine. 6-Amino-6-deoxyfutalosine + H2O <=> Futalosine + Ammonia (R10695, EC 3.5.4.40). Catalysed by aminodeoxyfutalosine deaminase: add2 (C9F11_29305).
4. Futalosine <=> Dehypoxanthine futalosine. Futalosine + H2O <=> Dehypoxanthine futalosine + Hypoxanthine (R08587, EC 3.2.2.26). Catalysed by futalosine hydrolase: mqnB (C9F11_18650).
5. Dehypoxanthine futalosine <=> Cyclic dehypoxanthine futalosine. Dehypoxanthine futalosine + S-Adenosyl-L-methionine <=> Cyclic dehypoxanthine futalosine + 5'-Deoxyadenosine + L-Methionine (R08588, EC 1.21.98.1). Catalysed by cyclic dehypoxanthinyl futalosine synthase: mqnE3 (C9F11_24130).
6. Cyclic dehypoxanthine futalosine <=> 1,4-Dihydroxy-6-naphthoate. Cyclic dehypoxanthine futalosine <=> 1,4-Dihydroxy-6-naphthoate + Glycerone (R08589, EC 4.1.99.29). Catalysed by 5,8-dihydroxy-2-naphthoate synthase: mqnD (C9F11_18655).

Ornithine-ammonia cycle (module M00978, complete in this genome)
1. Ammonia <=> L-Glutamine. ATP + L-Glutamate + Ammonia <=> ADP + Orthophosphate + L-Glutamine (R00253, EC 6.3.1.2). Catalysed by glutamine synthetase: glnA1 (C9F11_08425), glnA2 (C9F11_12300), glnII (C9F11_12435), glnA3 (C9F11_12550).
2. L-Glutamine <=> Carbamoyl phosphate. 2 ATP + L-Glutamine + HCO3- + H2O <=> 2 ADP + Orthophosphate + L-Glutamate + Carbamoyl phosphate (R00575, EC 6.3.5.5). Catalysed by carbamoyl-phosphate synthase large subunit: carB1 (C9F11_07760); carbamoyl-phosphate synthase small subunit: carA1 (C9F11_07765).
3. Carbamoyl phosphate <=> L-Citrulline. Carbamoyl phosphate + L-Ornithine <=> Orthophosphate + L-Citrulline (R01398, EC 2.1.3.3). Catalysed by ornithine carbamoyltransferase: argF1 (C9F11_06620), argF2 (C9F11_30425).
4. L-Citrulline <=> N-(L-Arginino)succinate. ATP + L-Citrulline + L-Aspartate <=> AMP + Diphosphate + N-(L-Arginino)succinate (R01954, EC 6.3.4.5). Catalysed by argininosuccinate synthase: argG (C9F11_08230).
5. N-(L-Arginino)succinate <=> L-Arginine. N-(L-Arginino)succinate <=> Fumarate + L-Arginine (R01086, EC 4.3.2.1). Catalysed by argininosuccinate lyase: argH (C9F11_08225).
6. L-Arginine <=> CO2 + Ammonia. L-Arginine + 2 H2O <=> L-Ornithine + CO2 + 2 Ammonia (R13308, EC 3.5.3.27). Catalysed by arginine dihydrolase: C9F11_12765.

Ornithine biosynthesis, glutamate => ornithine (module M00028, complete in this genome)
1. L-Glutamate <=> N-Acetyl-L-glutamate. Acetyl-CoA + L-Glutamate <=> CoA + N-Acetyl-L-glutamate (R00259, EC 2.3.1.1). Catalysed by amino-acid N-acetyltransferase: argA1 (C9F11_23385); glutamate N-acetyltransferase / amino-acid N-acetyltransferase: oat2 (C9F11_01020), argJ1 (C9F11_08255), argJ2 (C9F11_33530); N-acetylglutamate synthase: C9F11_26515.
2. N-Acetyl-L-glutamate <=> N-Acetyl-L-glutamate 5-phosphate. ATP + N-Acetyl-L-glutamate <=> ADP + N-Acetyl-L-glutamate 5-phosphate (R02649, EC 2.7.2.8). Catalysed by acetylglutamate kinase: argB1 (C9F11_08250), argB2 (C9F11_33535), argB3 (C9F11_40060).
3. N-Acetyl-L-glutamate 5-phosphate <=> N-Acetyl-L-glutamate 5-semialdehyde. N-Acetyl-L-glutamate 5-semialdehyde + Orthophosphate + NADP+ <=> N-Acetyl-L-glutamate 5-phosphate + NADPH + H+ (R03443, EC 1.2.1.38). Catalysed by N-acetyl-gamma-glutamyl-phosphate reductase: argC (C9F11_08260).
4. N-Acetyl-L-glutamate 5-semialdehyde <=> N-Acetylornithine. N-Acetylornithine + 2-Oxoglutarate <=> N-Acetyl-L-glutamate 5-semialdehyde + L-Glutamate (R02283, EC 2.6.1.11). Catalysed by acetylornithine/N-succinyldiaminopimelate aminotransferase: argD1, argD3, patA3.
5. N-Acetylornithine <=> L-Ornithine. N-Acetylornithine + L-Glutamate <=> L-Ornithine + N-Acetyl-L-glutamate (R02282, EC 2.3.1.35). Catalysed by glutamate N-acetyltransferase / amino-acid N-acetyltransferase: oat2, argJ1, argJ2.

Guanine ribonucleotide biosynthesis, IMP => GDP,GTP (module M00050, complete in this genome)
1. IMP <=> Xanthosine 5'-phosphate. IMP + NAD+ + H2O <=> Xanthosine 5'-phosphate + NADH + H+ (R01130, EC 1.1.1.205). Catalysed by IMP dehydrogenase: guaB2 (C9F11_24925), C9F11_24930.
2. Xanthosine 5'-phosphate <=> GMP. ATP + Xanthosine 5'-phosphate + Ammonia <=> AMP + Diphosphate + GMP (R01230, EC 6.3.5.2). Catalysed by GMP synthase (glutamine-hydrolysing): guaA (C9F11_25005). Alternatively: ATP + Xanthosine 5'-phosphate + L-Glutamine + H2O <=> AMP + Diphosphate + GMP + L-Glutamate (R01231, EC 6.3.5.2). Catalysed by GMP synthase (glutamine-hydrolysing): guaA.
3. GMP <=> GDP. ATP + GMP <=> ADP + GDP (R00332, EC 2.7.4.8). Catalysed by guanylate kinase: gmk (C9F11_07740).
4. GDP <=> GTP. ATP + GDP <=> ADP + GTP (R00330, EC 2.7.4.6). Catalysed by nucleoside-diphosphate kinase: ndkA.

Pyrimidine ribonucleotide biosynthesis, UMP => UDP/UTP,CDP/CTP (module M00052, complete in this genome)
1. UMP <=> UDP. ATP + UMP <=> ADP + UDP (R00158, EC 2.7.4.22). Catalysed by uridylate kinase: pyrH (C9F11_29195).
2. UDP <=> UTP. ATP + UDP <=> ADP + UTP (R00156, EC 2.7.4.6). Catalysed by nucleoside-diphosphate kinase: ndkA.
3. UTP <=> CTP. ATP + UTP + Ammonia <=> ADP + Orthophosphate + CTP (R00571, EC 6.3.4.2). Catalysed by CTP synthase: pyrG1 (C9F11_09675). Alternatively: ATP + UTP + L-Glutamine + H2O <=> ADP + Orthophosphate + CTP + L-Glutamate (R00573, EC 6.3.4.2). Catalysed by CTP synthase: pyrG1.
4. CTP <=> CDP. ATP + CDP <=> ADP + CTP (R00570, EC 2.7.4.6). Catalysed by nucleoside-diphosphate kinase: ndkA.

Ectoine biosynthesis, aspartate => ectoine (module M00033, complete in this genome)
1. L-Aspartate <=> 4-Phospho-L-aspartate. Reaction R00480 (ask), as in step 1 of module M00016.
2. 4-Phospho-L-aspartate <=> L-Aspartate 4-semialdehyde. Reaction R02291 (asd1, asd2), as in step 2 of module M00016.
3. L-Aspartate 4-semialdehyde <=> L-2,4-Diaminobutanoate. L-Glutamate + L-Aspartate 4-semialdehyde <=> 2-Oxoglutarate + L-2,4-Diaminobutanoate (R06977, EC 2.6.1.76). Catalysed by diaminobutyrate-2-oxoglutarate transaminase: ectB (C9F11_10500), dat2 (C9F11_29840).
4. L-2,4-Diaminobutanoate <=> N(gamma)-Acetyldiaminobutyrate. L-2,4-Diaminobutanoate + Acetyl-CoA <=> N(gamma)-Acetyldiaminobutyrate + CoA (R06978, EC 2.3.1.178). Catalysed by L-2,4-diaminobutyric acid acetyltransferase: ectA (C9F11_10495).
5. N(gamma)-Acetyldiaminobutyrate <=> Ectoine. N(gamma)-Acetyldiaminobutyrate <=> H2O + Ectoine (R06979, EC 4.2.1.108). Catalysed by L-ectoine synthase: ectC (C9F11_10505).

Pantothenate biosynthesis, valine/L-aspartate => pantothenate (module M00119, complete in this genome)
1. L-Valine <=> 3-Methyl-2-oxobutanoic acid. Reaction R01214 (dat1, ilvE1, ilvE2), as in step 5 of module M00019.
2. 3-Methyl-2-oxobutanoic acid <=> 2-Dehydropantoate. 5,10-Methylenetetrahydrofolate + 3-Methyl-2-oxobutanoic acid + H2O <=> Tetrahydrofolate + 2-Dehydropantoate (R01226, EC 2.1.2.11). Catalysed by 3-methyl-2-oxobutanoate hydroxymethyltransferase: panB (C9F11_12630).
3. 2-Dehydropantoate <=> (R)-Pantoate. (R)-Pantoate + NADP+ <=> 2-Dehydropantoate + NADPH + H+ (R02472, EC 1.1.1.169). Catalysed by 2-dehydropantoate 2-reductase: panE (C9F11_01100).
4. New starting compound: L-Aspartate <=> beta-Alanine. L-Aspartate <=> beta-Alanine + CO2 (R00489, EC 4.1.1.11, 4.1.1.15). Catalysed by aspartate 1-decarboxylase: panD1 (C9F11_01200), panD2 (C9F11_01880), panD3 (C9F11_34270); glutamate decarboxylase: gadB (C9F11_23180); tyrosine decarboxylase / aspartate 1-decarboxylase: ddc3 (C9F11_36165).
5. (R)-Pantoate + beta-Alanine <=> Pantothenate. ATP + (R)-Pantoate + beta-Alanine <=> AMP + Diphosphate + Pantothenate (R02473, EC 6.3.2.1). Catalysed by pantoate--beta-alanine ligase: panC (C9F11_23345).

Coenzyme A biosynthesis, pantothenate => CoA (module M00120, complete in this genome)
1. Pantothenate <=> D-4'-Phosphopantothenate. ATP + Pantothenate <=> ADP + D-4'-Phosphopantothenate (R03018, EC 2.7.1.33). Catalysed by type I pantothenate kinase: coaA (C9F11_24815); type III pantothenate kinase: coaX (C9F11_23360).
2. D-4'-Phosphopantothenate <=> (R)-4'-Phosphopantothenoyl-L-cysteine. CTP + D-4'-Phosphopantothenate + L-Cysteine <=> CMP + Diphosphate + (R)-4'-Phosphopantothenoyl-L-cysteine (R04231, EC 6.3.2.5). Catalysed by phosphopantothenoylcysteine decarboxylase / phosphopantothenate---cysteine ligase: coaBC (C9F11_07730).
3. (R)-4'-Phosphopantothenoyl-L-cysteine <=> Pantetheine 4'-phosphate. (R)-4'-Phosphopantothenoyl-L-cysteine <=> Pantetheine 4'-phosphate + CO2 (R03269, EC 4.1.1.36). Catalysed by phosphopantothenoylcysteine decarboxylase / phosphopantothenate---cysteine ligase: coaBC.
